# Cardiolipin Biosynthesis CL(i-12:0/i-15:0/21:0/i-24:0) (PW412471)

Organism: Homo sapiens
Category: Metabolic

## Summary
Cardiolipin (CL) is an important component of the inner mitochondrial membrane where it constitutes about 20% of the total lipid composition. It is essential for the optimal function of numerous enzymes that are involved in mitochondrial energy metabolism (Wikipedia). Cardiolipin biosynthesis occurs mainly in the mitochondria, but there also exists an alternative synthesis route for CDP-diacylglycerol that takes place in the endoplasmic reticulum. This second route may supplement this pathway. All membrane-localized enzymes are coloured dark green in the image. First, dihydroxyacetone phosphate (or glycerone phosphate) from glycolysis is used by the cytosolic enzyme glycerol-3-phosphate dehydrogenase [NAD(+)] to synthesize sn-glycerol 3-phosphate. Second, the mitochondrial outer membrane enzyme glycerol-3-phosphate acyltransferase esterifies an acyl-group to the sn-1 position of sn-glycerol 3-phosphate to form 1-acyl-sn-glycerol 3-phosphate (lysophosphatidic acid or LPA). Third, the enzyme 1-acyl-sn-glycerol-3-phosphate acyltransferase converts LPA into phosphatidic acid (PA or 1,2-diacyl-sn-glycerol 3-phosphate) by esterifying an acyl-group to the sn-2 position of the glycerol backbone. PA is then transferred to the inner mitochondrial membrane to continue cardiolipin synthesis. Fourth, magnesium-dependent phosphatidate cytidylyltransferase catalyzes the conversion of PA into CDP-diacylglycerol. Fifth, CDP-diacylglycerol--glycerol-3-phosphate 3-phosphatidyltransferase synthesizes phosphatidylglycerophosphate (PGP). Sixth, phosphatidylglycerophosphatase and protein-tyrosine phosphatase dephosphorylates PGP to form phosphatidylglycerol (PG). Last, cardiolipin synthase catalyzes the synthesis of cardiolipin by transferring a phosphatidyl group from a second CDP-diacylglycerol to PG. It requires a divalent metal cation cofactor.

## Proteins
Glycerol-3-phosphate dehydrogenase [NAD(+)], cytoplasmic (GPD1, P21695); 1-Acyl-sn-glycerol-3-phosphate acyltransferase epsilon (AGPAT5, Q9NUQ2); Phosphatidate cytidylyltransferase 2 (CDS2, O95674); CDP-diacylglycerol--glycerol-3-phosphate 3-phosphatidyltransferase, mitochondrial (PGS1, Q32NB8); Phosphatidylglycerophosphatase and protein-tyrosine phosphatase 1 (PTPMT1, Q8WUK0); Cardiolipin synthase (CRLS1, Q9UJA2); Glycerol-3-phosphate acyltransferase

## Genes in the diagram
GPAM

## Metabolites
CDP-DG(i-12:0/i-15:0); Coenzyme A; Cytidine monophosphate; Cytidine triphosphate; Dihydroxyacetone phosphate; Glycerol 3-phosphate; Hydrogen Ion; Isododecanoyl-CoA; Isopentadecanoyl-CoA; LysoPA(i-12:0/0:0); NAD; NADH; PA(i-12:0/i-15:0); PG(16:0/16:0); PGP(i-12:0/i-15:0); Phosphate; Pyrophosphate; Water

## Reactions among these elements
1. Dihydroxyacetone phosphate + NADH => Glycerol 3-phosphate + NAD; catalyst: Glycerol-3-phosphate dehydrogenase [NAD(+)], cytoplasmic (GPD1)
2. Isododecanoyl-CoA + Glycerol 3-phosphate => Coenzyme A + LysoPA(i-12:0/0:0); catalyst: Glycerol-3-phosphate acyltransferase (GPAM)
3. LysoPA(i-12:0/0:0) + Isopentadecanoyl-CoA => PA(i-12:0/i-15:0) + Coenzyme A; catalyst: 1-Acyl-sn-glycerol-3-phosphate acyltransferase epsilon (AGPAT5)
4. Cytidine triphosphate + PA(i-12:0/i-15:0) => Pyrophosphate + CDP-DG(i-12:0/i-15:0); catalyst: Phosphatidate cytidylyltransferase 2 (CDS2)
5. CDP-DG(i-12:0/i-15:0) + Glycerol 3-phosphate => PGP(i-12:0/i-15:0) + Cytidine monophosphate; catalyst: CDP-diacylglycerol--glycerol-3-phosphate 3-phosphatidyltransferase, mitochondrial (PGS1)

## References
PMID 16678169, PMID 21173190, PMID 22409430, PMID 18238778, PMID 16460752